Glycerophospholipid metabolism in an organism or community that the file does not name
Subsystem of YH_bin_32_pep (JianfengLiu1/Biohydrogen_GEMs_iMeta), a genome-scale metabolic model of an organism or community that the file does not name. It holds 10 reactions and 5 genes.
The model file names no subsystems; reactions are grouped by the subsystem or pathway that their identifiers have in BiGG, VMH, KEGG or MetaCyc, so a group may be only a fragment of its pathway.

- Dihydroxyacetone phosphate + H+ + NADH <=> Glycerol 3-phosphate + NAD+ in the cytosol. Glycerol 3 phosphate dehydrogenase  NAD (EC 1.1.1.8, 1.1.1.94), encoded by YH_bin_32_GM001274.
- CDP-1,2-dihexadecanoylglycerol + Glycerol 3-phosphate => CMP + H+ + Phosphatidylglycerophosphate (dihexadecanoyl, n-C16:0) in the cytosol. Phosphatidylglycerol synthase (n-C16:0) (EC 2.7.8.5), encoded by YH_bin_32_GM001758.
- H2O + Phosphatidylglycerophosphate (dihexadecanoyl, n-C16:0) => Phosphatidylglycerol (dihexadecanoyl, n-C16:0) + Phosphate in the cytosol. Phosphatidylglycerol phosphate phosphatase (n-C16:0) (EC 3.1.3.27), no gene assigned.
- 2 Phosphatidylglycerol (dihexadecanoyl, n-C16:0) <=> Cardiolipin (tetrahexadecanoyl, n-C16:0) + Glycerol in the cytosol. Cardiolipin synthase (n-C16:0), encoded by YH_bin_32_GM002068.
- CDP-1,2-dihexadecanoylglycerol + Phosphatidylglycerol (dihexadecanoyl, n-C16:0) <=> Cardiolipin (tetrahexadecanoyl, n-C16:0) + CMP + H+ in the cytosol. CLS, no gene assigned.
- Glycerophosphoglycerol + H2O => Glycerol 3-phosphate + Glycerol + H+ in the cytosol. Glycerophosphodiester phosphodiesterase (Glycerophosphoglycerol) (EC 3.1.4.46), no gene assigned.
- CDP-1,2-didodecanoylglycerol + H2O => CMP + 2 H+ + 1,2-didodecanoyl-sn-glycerol 3-phosphate in the cytosol. CDP-Diacylglycerol pyrophostatase (n-C12:0) (EC 3.6.1.26), no gene assigned.
- CTP + H+ + 1,2-didodecanoyl-sn-glycerol 3-phosphate => CDP-1,2-didodecanoylglycerol + Diphosphate in the cytosol. CDP-diacylglycerol synthetase (n-C12:0) (EC 2.7.7.41), encoded by YH_bin_32_GM001418.
- CDP-1,2-dihexadecanoylglycerol + H2O => CMP + 2 H+ + 1,2-dihexadecanoyl-sn-glycerol 3-phosphate in the cytosol. CDP-Diacylglycerol pyrophostatase (n-C16:0) (EC 3.6.1.26), no gene assigned.
- CTP + H+ + 1,2-dihexadecanoyl-sn-glycerol 3-phosphate => CDP-1,2-dihexadecanoylglycerol + Diphosphate in the cytosol. CDP-diacylglycerol synthetase (n-C16:0) (EC 2.7.7.41), encoded by YH_bin_32_GM001403 or YH_bin_32_GM001418.

Genes: YH_bin_32_GM002068, YH_bin_32_GM001418, YH_bin_32_GM001403, YH_bin_32_GM001274, YH_bin_32_GM001758